Cardiolipin Biosynthesis CL(18:0/18:2(9Z,12Z)/18:1(11Z)/18:1(11Z)) (SMP0069667, PW070681)

Organism: Mus musculus
Category: Metabolic

Reactions
1. NADH + Dihydroxyacetone phosphate + Hydrogen Ion => NAD + Glycerol 3-phosphate; catalyst: Glycerol-3-phosphate dehydrogenase [NAD(+)], cytoplasmic (Gpd1)
2. Stearoyl-CoA + Glycerol 3-phosphate => Coenzyme A + LPA(18:0/0:0); catalyst: Glycerol-3-phosphate acyltransferase 1, mitochondrial (Gpam)
3. Linoleoyl-CoA + LPA(18:0/0:0) => Coenzyme A + PA(18:0/18:2(9Z,12Z)); catalyst: 1-acyl-sn-glycerol-3-phosphate acyltransferase epsilon (Agpat5)
4. Transport: PA(18:0/18:2(9Z,12Z)) [Mitochondrial Outer Membrane] => PA(18:0/18:2(9Z,12Z)) [Mitochondrial Inner Membrane]
5. Cytidine triphosphate + PA(18:0/18:2(9Z,12Z)) => CDP-DG(18:0/18:2(9Z,12Z)) + Pyrophosphate; catalyst: Phosphatidate cytidylyltransferase 2 (Cds2); EC 2.7.7.41
6. CDP-DG(18:0/18:2(9Z,12Z)) + Glycerol 3-phosphate => Cytidine monophosphate + PGP(18:0/18:2(9Z,12Z)); catalyst: CDP-diacylglycerol--glycerol-3-phosphate 3-phosphatidyltransferase, mitochondrial (Pgs1); EC 2.7.8.5
7. Water + PGP(18:0/18:2(9Z,12Z)) => PG(18:0/18:2(9Z,12Z)) + Phosphate; catalyst: Phosphatidylglycerophosphatase and protein-tyrosine phosphatase 1 (Ptpmt1)
8. PG(18:0/18:2(9Z,12Z)) + CDP-DG(18:1(11Z)/18:1(11Z)) => CL(18:0/18:2(9Z,12Z)/18:1(11Z)/18:1(11Z)) + Cytidine monophosphate; catalyst: Cardiolipin synthase (CMP-forming) (Crls1)

Linked pathways
Glycolysis via Dihydroxyacetone phosphate

Proteins
Glycerol-3-phosphate acyltransferase 1, mitochondrial (Gpam, Q61586); Phosphatidylglycerophosphatase and protein-tyrosine phosphatase 1 (Ptpmt1, Q66GT5); CDP-diacylglycerol--glycerol-3-phosphate 3-phosphatidyltransferase, mitochondrial (Pgs1, Q8BHF7); Phosphatidate cytidylyltransferase 2 (Cds2, Q99L43); 1-acyl-sn-glycerol-3-phosphate acyltransferase epsilon (Agpat5, Q9D1E8); Cardiolipin synthase (CMP-forming) (Crls1, Q80ZM8); Glycerol-3-phosphate dehydrogenase [NAD(+)], cytoplasmic (Gpd1, P13707)

Metabolites
CDP-DG(18:0/18:2(9Z,12Z)); CDP-DG(18:1(11Z)/18:1(11Z)); CL(18:0/18:2(9Z,12Z)/18:1(11Z)/18:1(11Z)); Coenzyme A; Cytidine monophosphate; Cytidine triphosphate; Dihydroxyacetone phosphate; Glycerol 3-phosphate; Hydrogen Ion; LPA(18:0/0:0); Linoleoyl-CoA; NAD; NADH; PA(18:0/18:2(9Z,12Z)); PG(18:0/18:2(9Z,12Z)); PGP(18:0/18:2(9Z,12Z)); Phosphate; Pyrophosphate; Stearoyl-CoA; Water

Description
Cardiolipin (CL) is an important component of the inner mitochondrial membrane where it constitutes about 20% of the total lipid composition. It is essential for the optimal function of numerous enzymes that are involved in mitochondrial energy metabolism (Wikipedia). Cardiolipin biosynthesis occurs mainly in the mitochondria, but there also exists an alternative synthesis route for CDP-diacylglycerol that takes place in the endoplasmic reticulum. This second route may supplement this pathway. All membrane-localized enzymes are coloured dark green in the image. First, dihydroxyacetone phosphate (or glycerone phosphate) from glycolysis is used by the cytosolic enzyme glycerol-3-phosphate dehydrogenase [NAD(+)] to synthesize sn-glycerol 3-phosphate. Second, the mitochondrial outer membrane enzyme glycerol-3-phosphate acyltransferase esterifies an acyl-group to the sn-1 position of sn-glycerol 3-phosphate to form 1-acyl-sn-glycerol 3-phosphate (lysophosphatidic acid or LPA). Third, the enzyme 1-acyl-sn-glycerol-3-phosphate acyltransferase converts LPA into phosphatidic acid (PA or 1,2-diacyl-sn-glycerol 3-phosphate) by esterifying an acyl-group to the sn-2 position of the glycerol backbone. PA is then transferred to the inner mitochondrial membrane to continue cardiolipin synthesis. Fourth, magnesium-dependent phosphatidate cytidylyltransferase catalyzes the conversion of PA into CDP-diacylglycerol. Fifth, CDP-diacylglycerol--glycerol-3-phosphate 3-phosphatidyltransferase synthesizes phosphatidylglycerophosphate (PGP). Sixth, phosphatidylglycerophosphatase and protein-tyrosine phosphatase dephosphorylates PGP to form phosphatidylglycerol (PG). Last, cardiolipin synthase catalyzes the synthesis of cardiolipin by transferring a phosphatidyl group from a second CDP-diacylglycerol to PG. It requires a divalent metal cation cofactor.